Peptidoglycan biosynthesis in Oscillibacter valericigenes Sjm18-20
Subsystem of KBase model GCF_000283575.1, a genome-scale metabolic model of Oscillibacter valericigenes Sjm18-20. It holds 7 reactions and 5 genes.
The model file names no subsystems; reactions are grouped by the subsystem or pathway that their identifiers have in BiGG, VMH, KEGG or MetaCyc, so a group may be only a fragment of its pathway.

1. Undecaprenyl-diphosphate phosphohydrolase (rxn03901_c0), EC 3.6.1.27
   H2O + Bactoprenyl diphosphate => Phosphate + 2 H+ + Undecaprenylphosphate  (cytosol)
   Genes: OBV_RS11910 and OBV_RS07060
   KEGG R05627

2. UDPMurAc(oyl-L-Ala-D-gamma-Glu-L-Lys-D-Ala-D-Ala):undecaprenyl-phosphate phospho-N-acetylmuramoyl-pentapeptide-transferase (rxn03903_c0), EC 2.7.8.13
   Undecaprenylphosphate + UDPMurAc(oyl-L-Ala-D-gamma-Glu-L-Lys-D-Ala-D-Ala) <=> UMP + MurAc(oyl-L-Ala-D-gamma-Glu-L-Lys-D-Ala-D-Ala)-diphospho- undecaprenol  (cytosol)
   Genes: OBV_RS06480
   KEGG R05629

3. UDP-N-acetylmuramoyl-L-alanyl-gamma-D-glutamyl-meso-2,6-diaminopimeloyl-D-alanyl-D-alanine:undecaprenyl-phosphate phospho-N-acetylmuramoyl-pentapeptide-transferase (rxn03904_c0), EC 2.7.8.13
   Undecaprenylphosphate + UDP-N-acetylmuramoyl-L-alanyl-D-glutamyl-6-carboxy-L-lysyl-D-alanyl- D-alanine <=> UMP + Undecaprenyl-diphospho-N-acetylmuramoyl-L-alanyl-D-glutamyl-meso-2-6-diaminopimeloyl-D-alanyl-D-alanine  (cytosol)
   Genes: OBV_RS06480
   KEGG R05630

4. UDP-N-acetyl-D-glucosamine:undecaprenyl-diphospho-N-acetylmuramoyl-L-alanyl-gamma-D-glutamyl-meso-2,6-diaminopimeloyl-D-alanyl-D-alanine 4-beta-N-acetylglucosaminlytransferase (rxn03408_c0), EC 2.4.1.227
   UDP-N-acetylglucosamine + Undecaprenyl-diphospho-N-acetylmuramoyl-L-alanyl-D-glutamyl-meso-2-6-diaminopimeloyl-D-alanyl-D-alanine <=> UDP + Undecaprenyl-diphospho-N-acetylmuramoyl--N-acetylglucosamine-L-ala-D-glu-meso-2-6-diaminopimeloyl-D-ala-D-ala  (cytosol)
   Genes: OBV_RS06490
   KEGG R05032

5. Undecaprenyl-diphospho-N-acetylmuramoyl-(N-acetylglucosamine)- (rxn03409_c0), EC 6.3.1.2
   ATP + NH3 + Undecaprenyl-diphospho-N-acetylmuramoyl--N-acetylglucosamine-L-ala-D-glu-meso-2-6-diaminopimeloyl-D-ala-D-ala => ADP + Phosphate + H+ + Undecaprenyl-diphospho-N-acetylmuramoyl-(N-acetylglucosamine)-L-alanyl-D-glutaminyl-meso-2,6-diaminopimeloyl-D-alanyl-D-alanine  (cytosol)
   Genes: OBV_RS03430

6. UDP-N-acetyl-D-glucosamine:N-acetyl-alpha-D-muramyl(oyl-L-Ala-gamma-D-Glu-L-Lys-D-Ala-D-Ala)-diphosphoundecaprenol 4-beta-N-acetylglucosaminlytransferase (rxn03933_c0), EC 2.4.1.227
   UDP-N-acetylglucosamine + MurAc(oyl-L-Ala-D-gamma-Glu-L-Lys-D-Ala-D-Ala)-diphospho- undecaprenol <=> UDP + Undecaprenyl-diphospho-N-acetylmuramoyl-(N-acetylglucosamine)-L-alanyl-gamma-D-glutamyl-L-lysyl-D-alanyl-D-alanine  (cytosol)
   Genes: OBV_RS06490
   KEGG R05662

7. Undecaprenyl-diphospho-N-acetylmuramoyl-(N-acetylglucosamine)-L-alanyl-gamma-D-glutamyl-L-lysyl-D-alanyl-D-alanine:ammonia ligase (ADP-forming) (rxn03407_c0), EC 6.3.5.-
   ATP + NH3 + Undecaprenyl-diphospho-N-acetylmuramoyl-(N-acetylglucosamine)-L-alanyl-gamma-D-glutamyl-L-lysyl-D-alanyl-D-alanine => ADP + Phosphate + H+ + Undecaprenyl-diphospho-N-acetylmuramoyl-(N-acetylglucosamine)-L-alanyl-D-isoglutaminyl-L-lysyl-D-alanyl-D-alanine  (cytosol)
   Genes: OBV_RS03430
   KEGG R05030